Generated by homology with MetaCyc database (JunGeng/Microbiota-D3): dTDP-N-acetylthomosamine biosynthesis
Organism: Blautia obeum ATCC 29174
3 reactions and 3 genes.

1. glucose-1-phosphate thymidylyltransferase;dTDP-glucose pyrophosphorylase, EC 2.7.7.24
   alpha-D-glucopyranose 1-phosphate + H+ + dTTP → dTDP-alpha-D-glucose + diphosphate  (system)
   Genes: rfbA

2. dTDP-glucose 4,6-dehydratase;dTDP-D-glucose 4,6-dehydratase;dTDP-glucose-4,6-dehydratase, EC 4.2.1.46
   dTDP-alpha-D-glucose → dTDP-4-dehydro-6-deoxy-alpha-D-glucopyranose + H2O  (system)
   Genes: rfbB

3. dTDP-4-dehydro-6-deoxy-D-glucose transaminase, EC 2.6.1.59
   2-oxoglutarate + dTDP-4-amino-4,6-dideoxy-alpha-D-galactose ⇌ dTDP-4-dehydro-6-deoxy-alpha-D-glucopyranose + L-glutamate  (system)
   Genes: rffA